Pathway: Biosynthesis of amino acids - Lacticaseibacillus paracasei BD-II
KEGG pathway lcs01230
Organism: Lacticaseibacillus paracasei BD-II (Prokaryotes > Bacteria > Bacilli > Lacticaseibacillus)
Genes are placed on KEGG's reference pathway by orthology. The organism may not use every step.
Class: Pathway map

[Lysine biosynthesis, acetyl-DAP pathway, aspartate => lysine (module M00525, complete in this genome)]
(1) L-Aspartate => 4-Phospho-L-aspartate. ATP + L-Aspartate <=> ADP + 4-Phospho-L-aspartate (R00480, EC 2.7.2.4). Catalysed by aspartate kinase: LCBD_0100, LCBD_2320.
(2) 4-Phospho-L-aspartate => L-Aspartate 4-semialdehyde. L-Aspartate 4-semialdehyde + Orthophosphate + NADP+ <=> 4-Phospho-L-aspartate + NADPH + H+ (R02291, EC 1.2.1.11). Catalysed by aspartate-semialdehyde dehydrogenase: asd (LCBD_0102).
(3) L-Aspartate 4-semialdehyde => (2S,4S)-4-Hydroxy-2,3,4,5-tetrahydrodipicolinate. L-Aspartate 4-semialdehyde + Pyruvate <=> (2S,4S)-4-Hydroxy-2,3,4,5-tetrahydrodipicolinate + H2O (R10147, EC 4.3.3.7). Catalysed by 4-hydroxy-tetrahydrodipicolinate synthase: LCBD_0096.
(4) (2S,4S)-4-Hydroxy-2,3,4,5-tetrahydrodipicolinate => 2,3,4,5-Tetrahydrodipicolinate. 2,3,4,5-Tetrahydrodipicolinate + NAD+ + H2O <=> (2S,4S)-4-Hydroxy-2,3,4,5-tetrahydrodipicolinate + NADH + H+ (R04198, EC 1.17.1.8). Catalysed by 4-hydroxy-tetrahydrodipicolinate reductase: LCBD_0095. Alternatively: 2,3,4,5-Tetrahydrodipicolinate + NADP+ + H2O <=> (2S,4S)-4-Hydroxy-2,3,4,5-tetrahydrodipicolinate + NADPH + H+ (R04199, EC 1.17.1.8). Catalysed by 4-hydroxy-tetrahydrodipicolinate reductase: LCBD_0095.
(5) 2,3,4,5-Tetrahydrodipicolinate => N-Acetyl-L-2-amino-6-oxopimelate. 2,3,4,5-Tetrahydrodipicolinate + Acetyl-CoA + H2O <=> N-Acetyl-L-2-amino-6-oxopimelate + CoA (R04364, EC 2.3.1.89). Catalysed by tetrahydrodipicolinate N-acetyltransferase: dapD (LCBD_0098).
(6) N-Acetyl-L-2-amino-6-oxopimelate => N6-Acetyl-LL-2,6-diaminoheptanedioate. N6-Acetyl-LL-2,6-diaminoheptanedioate + 2-Oxoglutarate <=> N-Acetyl-L-2-amino-6-oxopimelate + L-Glutamate (R04467, EC 2.6.1.-). Catalysed by aminotransferase: LCBD_0917, LCBD_2325.
(7) N6-Acetyl-LL-2,6-diaminoheptanedioate => LL-2,6-Diaminoheptanedioate. N6-Acetyl-LL-2,6-diaminoheptanedioate + H2O <=> Acetate + LL-2,6-Diaminoheptanedioate (R02733, EC 3.5.1.47). Catalysed by N-acetyldiaminopimelate deacetylase: ama (LCBD_0097).
(8) LL-2,6-Diaminoheptanedioate <=> meso-2,6-Diaminoheptanedioate (R02735, EC 5.1.1.7). Catalysed by diaminopimelate epimerase: LCBD_0101.
(9) meso-2,6-Diaminoheptanedioate => L-Lysine. meso-2,6-Diaminoheptanedioate <=> L-Lysine + CO2 (R00451, EC 4.1.1.20). Catalysed by diaminopimelate decarboxylase: lysA (LCBD_0099).

[Glycolysis, core module involving three-carbon compounds (module M00002, complete in this genome)]
(1) Glycerone phosphate <=> D-Glyceraldehyde 3-phosphate. D-Glyceraldehyde 3-phosphate <=> Glycerone phosphate (R01015, EC 5.3.1.1). Catalysed by triosephosphate isomerase (TIM): tpiA (LCBD_1112).
(2) D-Glyceraldehyde 3-phosphate <=> 3-Phospho-D-glyceroyl phosphate. D-Glyceraldehyde 3-phosphate + Orthophosphate + NAD+ <=> 3-Phospho-D-glyceroyl phosphate + NADH + H+ (R01061, EC 1.2.1.12). Catalysed by glyceraldehyde 3-phosphate dehydrogenase (phosphorylating): LCBD_1110, LCBD_1597.
(3) 3-Phospho-D-glyceroyl phosphate <=> 3-Phospho-D-glycerate. ATP + 3-Phospho-D-glycerate <=> ADP + 3-Phospho-D-glyceroyl phosphate (R01512, EC 2.7.2.3). Catalysed by phosphoglycerate kinase: LCBD_1111.
(4) 3-Phospho-D-glycerate <=> 2-Phospho-D-glycerate. 2-Phospho-D-glycerate <=> 3-Phospho-D-glycerate (R01518, EC 5.4.2.11). Catalysed by 2,3-bisphosphoglycerate-dependent phosphoglycerate mutase: LCBD_1897, LCBD_2301, LCBD_2522.
(5) 2-Phospho-D-glycerate <=> Phosphoenolpyruvate. 2-Phospho-D-glycerate <=> Phosphoenolpyruvate + H2O (R00658, EC 4.2.1.11). Catalysed by enolase 1/2/3: eno (LCBD_1113).
(6) Phosphoenolpyruvate => Pyruvate. ATP + Pyruvate <=> ADP + Phosphoenolpyruvate (R00200, EC 2.7.1.40). Catalysed by pyruvate kinase: pykA (LCBD_1564).

[Threonine biosynthesis, aspartate => homoserine => threonine (module M00018, complete in this genome)]
(1) L-Aspartate => 4-Phospho-L-aspartate. Reaction R00480 (LCBD_0100, LCBD_2320), as in step 1 of module M00525.
(2) 4-Phospho-L-aspartate => L-Aspartate 4-semialdehyde. Reaction R02291 (asd), as in step 2 of module M00525.
(3) L-Aspartate 4-semialdehyde => L-Homoserine. L-Homoserine + NAD+ <=> L-Aspartate 4-semialdehyde + NADH + H+ (R01773, EC 1.1.1.3). Catalysed by homoserine dehydrogenase: thrA (LCBD_2319). Alternatively: L-Homoserine + NADP+ <=> L-Aspartate 4-semialdehyde + NADPH + H+ (R01775, EC 1.1.1.3). Catalysed by homoserine dehydrogenase: thrA.
(4) L-Homoserine => O-Phospho-L-homoserine. ATP + L-Homoserine <=> ADP + O-Phospho-L-homoserine (R01771, EC 2.7.1.39). Catalysed by homoserine kinase: LCBD_2317.
(5) O-Phospho-L-homoserine => L-Threonine. O-Phospho-L-homoserine + H2O <=> L-Threonine + Orthophosphate (R01466, EC 4.2.3.1). Catalysed by threonine synthase: LCBD_2318.

[Formaldehyde assimilation, ribulose monophosphate pathway (module M00345, complete in this genome)]
(1) D-Ribulose 5-phosphate + Formaldehyde <=> D-arabino-Hex-3-ulose 6-phosphate (R05338, EC 4.1.2.43). Catalysed by 3-hexulose-6-phosphate synthase: LCBD_0422, LCBD_0453.
(2) D-arabino-Hex-3-ulose 6-phosphate <=> D-Fructose 6-phosphate (R05339, EC 5.3.1.27). Catalysed by 6-phospho-3-hexuloisomerase: LCBD_0423, LCBD_0454.
(3) D-Fructose 6-phosphate <=> D-Fructose 1,6-bisphosphate. ATP + D-Fructose 6-phosphate <=> ADP + D-Fructose 1,6-bisphosphate (R00756, EC 2.7.1.11). Catalysed by 6-phosphofructokinase 1: pfkA (LCBD_1563).
(4) D-Fructose 1,6-bisphosphate <=> D-Glyceraldehyde 3-phosphate. D-Fructose 1,6-bisphosphate <=> Glycerone phosphate + D-Glyceraldehyde 3-phosphate (R01068, EC 4.1.2.13). Catalysed by fructose-bisphosphate aldolase, class II: LCBD_0351, fba (LCBD_0396), fba (LCBD_0409), fba (LCBD_0433), LCBD_0499, gatY (LCBD_2969), LCBD_2974.

[Proline biosynthesis, glutamate => proline (module M00015, complete in this genome)]
(1) L-Glutamate => L-Glutamyl 5-phosphate. ATP + L-Glutamate <=> ADP + L-Glutamyl 5-phosphate (R00239, EC 2.7.2.11). Catalysed by glutamate 5-kinase: proB (LCBD_2541).
(2) L-Glutamyl 5-phosphate => L-Glutamate 5-semialdehyde. L-Glutamate 5-semialdehyde + Orthophosphate + NADP+ <=> L-Glutamyl 5-phosphate + NADPH + H+ (R03313, EC 1.2.1.41). Catalysed by glutamate-5-semialdehyde dehydrogenase: LCBD_2540.
(3) L-Glutamate 5-semialdehyde => (S)-1-Pyrroline-5-carboxylate. L-Glutamate 5-semialdehyde <=> (S)-1-Pyrroline-5-carboxylate + H2O (R03314). Non-enzymatic.
(4) (S)-1-Pyrroline-5-carboxylate => L-Proline. L-Proline + NADP+ <=> (S)-1-Pyrroline-5-carboxylate + NADPH + H+ (R01251, EC 1.5.1.2). Catalysed by pyrroline-5-carboxylate reductase: LCBD_2006.

[Cysteine biosynthesis, serine => cysteine (module M00021, complete in this genome)]
(1) L-Serine => O-Acetyl-L-serine. L-Serine + Acetyl-CoA <=> O-Acetyl-L-serine + CoA (R00586, EC 2.3.1.30). Catalysed by serine O-acetyltransferase: LCBD_p49; serine O-acetyltransferase: LCBD_0545.
(2) O-Acetyl-L-serine + Hydrogen sulfide => L-Cysteine. O-Acetyl-L-serine + Hydrogen sulfide <=> L-Cysteine + Acetate (R00897, EC 2.5.1.47). Catalysed by cysteine synthase: LCBD_0546, cysK (LCBD_p47).

[Histidine biosynthesis, PRPP => histidine (module M00026, partly present)]
(1) 5-Phospho-alpha-D-ribose 1-diphosphate => 1-(5-Phospho-D-ribosyl)-ATP. 1-(5-Phospho-D-ribosyl)-ATP + Diphosphate <=> ATP + 5-Phospho-alpha-D-ribose 1-diphosphate (R01071, EC 2.4.2.17). Catalysed by ATP phosphoribosyltransferase: LCBD_1637; ATP phosphoribosyltransferase regulatory subunit: LCBD_1638.
(2) 1-(5-Phospho-D-ribosyl)-ATP => Phosphoribosyl-AMP. 1-(5-Phospho-D-ribosyl)-ATP + H2O <=> Phosphoribosyl-AMP + Diphosphate (R04035, EC 3.6.1.31). Catalysed by phosphoribosyl-ATP pyrophosphohydrolase: LCBD_1630.
(3) Phosphoribosyl-AMP => 5-(5-Phospho-D-ribosylaminoformimino)-1-(5-phosphoribosyl)-imidazole-4-carboxamide. Phosphoribosyl-AMP + H2O <=> 5-(5-Phospho-D-ribosylaminoformimino)-1-(5-phosphoribosyl)-imidazole-4-carboxamide (R04037, EC 3.5.4.19). Catalysed by phosphoribosyl-AMP cyclohydrolase: LCBD_1631.
(4) 5-(5-Phospho-D-ribosylaminoformimino)-1-(5-phosphoribosyl)-imidazole-4-carboxamide <=> N-(5'-Phospho-D-1'-ribulosylformimino)-5-amino-1-(5''-phospho-D-ribosyl)-4-imidazolecarboxamide (R04640, EC 5.3.1.16). Catalysed by phosphoribosylformimino-5-aminoimidazole carboxamide ribotide isomerase: LCBD_1633.
(5) N-(5'-Phospho-D-1'-ribulosylformimino)-5-amino-1-(5''-phospho-D-ribosyl)-4-imidazolecarboxamide => D-erythro-1-(Imidazol-4-yl)glycerol 3-phosphate. N-(5'-Phospho-D-1'-ribulosylformimino)-5-amino-1-(5''-phospho-D-ribosyl)-4-imidazolecarboxamide + L-Glutamine <=> D-erythro-1-(Imidazol-4-yl)glycerol 3-phosphate + 1-(5'-Phosphoribosyl)-5-amino-4-imidazolecarboxamide + L-Glutamate (R04558, EC 4.3.2.10). Catalysed by imidazole glycerol-phosphate synthase subunit HisF: LCBD_1632; imidazole glycerol-phosphate synthase subunit HisH: LCBD_1634.
(6) D-erythro-1-(Imidazol-4-yl)glycerol 3-phosphate => 3-(Imidazol-4-yl)-2-oxopropyl phosphate. D-erythro-1-(Imidazol-4-yl)glycerol 3-phosphate <=> 3-(Imidazol-4-yl)-2-oxopropyl phosphate + H2O (R03457, EC 4.2.1.19). Catalysed by imidazoleglycerol-phosphate dehydratase: LCBD_1635.
(7) 3-(Imidazol-4-yl)-2-oxopropyl phosphate => L-Histidinol phosphate. L-Histidinol phosphate + 2-Oxoglutarate <=> 3-(Imidazol-4-yl)-2-oxopropyl phosphate + L-Glutamate (R03243, EC 2.6.1.9). Catalysed by histidinol-phosphate aminotransferase: LCBD_1629, LCBD_1639.
(8) L-Histidinol phosphate => L-Histidinol. L-Histidinol phosphate + H2O <=> L-Histidinol + Orthophosphate (R03013, EC 3.1.3.15). Catalysed by histidinol-phosphatase (PHP family): LCBD_1404.
(9) L-Histidinol => L-Histidinal. Reaction R03012. No gene is listed for this step.
(10) L-Histidinal => L-Histidine. Reaction R01163. No gene is listed for this step.

[Methionine biosynthesis, aspartate => homoserine => methionine (module M00017, partly present)]
(1) L-Aspartate => 4-Phospho-L-aspartate. Reaction R00480 (LCBD_0100, LCBD_2320), as in step 1 of module M00525.
(2) 4-Phospho-L-aspartate => L-Aspartate 4-semialdehyde. Reaction R02291 (asd), as in step 2 of module M00525.
(3) L-Aspartate 4-semialdehyde => L-Homoserine. Reaction R01773 (thrA), as in step 3 of module M00018. Alternatively: Reaction R01775 (thrA), as in step 3 of module M00018.
(4) L-Homoserine => O-Succinyl-L-homoserine. Reaction R01777. No gene is listed for this step.
(5) O-Succinyl-L-homoserine => L-Cystathionine. Reaction R03260. No gene is listed for this step.
(6) From the product of step 3: L-Homoserine => O-Phospho-L-homoserine. Reaction R01771 (LCBD_2317), as in step 4 of module M00018.
(7) O-Phospho-L-homoserine => L-Cystathionine. Reaction R13363. No gene is listed for this step.
(8) L-Cystathionine => L-Homocysteine. L-Cystathionine + H2O <=> L-Homocysteine + Ammonia + Pyruvate (R01286, EC 4.4.1.13). Catalysed by cysteine-S-conjugate beta-lyase: LCBD_0663, cbl (LCBD_p48); cysteine-S-conjugate beta-lyase: LCBD_0297, LCBD_0406, LCBD_0989.
(9) L-Homocysteine => L-Methionine. 5-Methyltetrahydropteroyltri-L-glutamate + L-Homocysteine <=> Tetrahydropteroyltri-L-glutamate + L-Methionine (R04405, EC 2.1.1.14). Catalysed by 5-methyltetrahydropteroyltriglutamate--homocysteine methyltransferase: metE (LCBD_0685).

[Tryptophan biosynthesis, chorismate => tryptophan (module M00023, partly present)]
(1) Chorismate => Anthranilate. Reaction R00985 or R00986. No gene is listed for this step.
(2) Anthranilate => N-(5-Phospho-D-ribosyl)anthranilate. N-(5-Phospho-D-ribosyl)anthranilate + Diphosphate <=> Anthranilate + 5-Phospho-alpha-D-ribose 1-diphosphate (R01073, EC 2.4.2.18). Catalysed by anthranilate phosphoribosyltransferase: LCBD_0080.
(3) N-(5-Phospho-D-ribosyl)anthranilate <=> 1-(2-Carboxyphenylamino)-1-deoxy-D-ribulose 5-phosphate (R03509, EC 5.3.1.24). Catalysed by phosphoribosylanthranilate isomerase: LCBD_0078.
(4) 1-(2-Carboxyphenylamino)-1-deoxy-D-ribulose 5-phosphate => Indoleglycerol phosphate. 1-(2-Carboxyphenylamino)-1-deoxy-D-ribulose 5-phosphate <=> Indoleglycerol phosphate + CO2 + H2O (R03508, EC 4.1.1.48). Catalysed by indole-3-glycerol phosphate synthase: trp1 (LCBD_0079).
(5) Indoleglycerol phosphate => L-Tryptophan. L-Serine + Indoleglycerol phosphate <=> L-Tryptophan + D-Glyceraldehyde 3-phosphate + H2O (R02722, EC 4.2.1.20). Catalysed by tryptophan synthase alpha chain: LCBD_0076; tryptophan synthase beta chain: LCBD_0077.

[Cysteine biosynthesis, methionine => cysteine (module M00609, partly present)]
(1) L-Methionine => S-Adenosyl-L-methionine. Orthophosphate + Diphosphate + S-Adenosyl-L-methionine <=> ATP + L-Methionine + H2O (R00177, EC 2.5.1.6). Catalysed by S-adenosylmethionine synthetase: metK (LCBD_0924).
(2) S-Adenosyl-L-methionine => S-Adenosyl-L-homocysteine. Reaction R10404. No gene is listed for this step.
(3) S-Adenosyl-L-homocysteine => S-Ribosyl-L-homocysteine. S-Adenosyl-L-homocysteine + H2O <=> S-Ribosyl-L-homocysteine + Adenine (R00194, EC 3.2.2.9). Catalysed by adenosylhomocysteine nucleosidase: LCBD_1495.
(4) S-Ribosyl-L-homocysteine => L-Homocysteine. S-Ribosyl-L-homocysteine <=> (S)-4,5-Dihydroxypentane-2,3-dione + L-Homocysteine (R01291, EC 4.4.1.21). Catalysed by S-ribosylhomocysteine lyase: luxS (LCBD_0843).
(5) L-Homocysteine => L-Cystathionine. Reaction R10305. No gene is listed for this step.
(6) L-Cystathionine => L-Cysteine. Reaction R01001. No gene is listed for this step.

[Arginine biosynthesis, ornithine => arginine (module M00844, partly present)]
(1) Carbamoyl phosphate + L-Ornithine => L-Citrulline. Reaction R01398. No gene is listed for this step.
(2) L-Citrulline + L-Aspartate => N-(L-Arginino)succinate. ATP + L-Citrulline + L-Aspartate <=> AMP + Diphosphate + N-(L-Arginino)succinate (R01954, EC 6.3.4.5). Catalysed by argininosuccinate synthase: argG (LCBD_3036).
(3) N-(L-Arginino)succinate => L-Arginine + Fumarate. N-(L-Arginino)succinate <=> Fumarate + L-Arginine (R01086, EC 4.3.2.1). Catalysed by argininosuccinate lyase: LCBD_3037.

[Further reactions]
* Pyruvate => (S)-2-Acetolactate. (S)-2-Acetolactate + CO2 <=> 2 Pyruvate (R00226, EC 2.2.1.6). Catalysed by acetolactate synthase I/II/III large subunit: LCBD_2034.
* 3-Methyl-2-oxobutanoic acid <=> L-Valine. L-Valine + 2-Oxoglutarate <=> 3-Methyl-2-oxobutanoic acid + L-Glutamate (R01214, EC 2.6.1.42). Catalysed by branched-chain amino acid aminotransferase: LCBD_2181.
* 2-Oxobutanoate => (S)-2-Aceto-2-hydroxybutanoate. Pyruvate + 2-Oxobutanoate <=> (S)-2-Aceto-2-hydroxybutanoate + CO2 (R08648, EC 2.2.1.6). Catalysed by acetolactate synthase I/II/III large subunit: LCBD_2034.
* (S)-3-Methyl-2-oxopentanoic acid <=> L-Isoleucine. L-Isoleucine + 2-Oxoglutarate <=> (S)-3-Methyl-2-oxopentanoic acid + L-Glutamate (R02199, EC 2.6.1.42). Catalysed by branched-chain amino acid aminotransferase: LCBD_2181.
* N-Succinyl-LL-2,6-diaminoheptanedioate => LL-2,6-Diaminoheptanedioate. N-Succinyl-LL-2,6-diaminoheptanedioate + H2O <=> Succinate + LL-2,6-Diaminoheptanedioate (R02734, EC 3.5.1.18). Catalysed by succinyl-diaminopimelate desuccinylase: LCBD_1375, LCBD_1988.
* L-Threonine => 2-Oxobutanoate. L-Threonine <=> 2-Oxobutanoate + Ammonia (R00996, EC 4.3.1.19). Catalysed by threonine dehydratase: LCBD_2348.
* D-Xylulose 5-phosphate <=> D-Ribulose 5-phosphate. D-Ribulose 5-phosphate <=> D-Xylulose 5-phosphate (R01529, EC 5.1.3.1). Catalysed by ribulose-phosphate 3-epimerase: LCBD_1821, LCBD_2948.
* D-Ribulose 5-phosphate <=> D-Ribose 5-phosphate. D-Ribose 5-phosphate <=> D-Ribulose 5-phosphate (R01056, EC 5.3.1.6). Catalysed by ribose 5-phosphate isomerase A: LCBD_2495, LCBD_2892, LCBD_2945.
* Chorismate <=> Prephenate (R01715, EC 5.4.99.5). Catalysed by chorismate mutase: LCBD_1190.
* Phenylpyruvate => L-Phenylalanine. L-Phenylalanine + 2-Oxoglutarate <=> Phenylpyruvate + L-Glutamate (R00694, EC 2.6.1.9). Catalysed by histidinol-phosphate aminotransferase: LCBD_1629, LCBD_1639.
* 3-(4-Hydroxyphenyl)pyruvate => L-Tyrosine. L-Tyrosine + 2-Oxoglutarate <=> 3-(4-Hydroxyphenyl)pyruvate + L-Glutamate (R00734, EC 2.6.1.9). Catalysed by histidinol-phosphate aminotransferase: LCBD_1629, LCBD_1639.
* D-Ribose 5-phosphate => 5-Phospho-alpha-D-ribose 1-diphosphate. ATP + D-Ribose 5-phosphate <=> AMP + 5-Phospho-alpha-D-ribose 1-diphosphate (R01049, EC 2.7.6.1). Catalysed by ribose-phosphate pyrophosphokinase: prsA (LCBD_2762), LCBD_3118.
* Pyruvate => Oxaloacetate. ATP + Pyruvate + HCO3- <=> ADP + Orthophosphate + Oxaloacetate (R00344, EC 6.4.1.1). Catalysed by pyruvate carboxylase: LCBD_1522.
* L-Aspartate => L-Alanine. L-Aspartate <=> L-Alanine + CO2 (R00397, EC 4.1.1.12). Catalysed by aspartate 4-decarboxylase: LCBD_2960.
* L-Aspartate => L-Asparagine. ATP + L-Aspartate + L-Glutamine + H2O <=> AMP + Diphosphate + L-Asparagine + L-Glutamate (R00578, EC 6.3.5.4). Catalysed by asparagine synthase (glutamine-hydrolysing): asnB (LCBD_2330).
* L-Glutamate => L-Glutamine. ATP + L-Glutamate + Ammonia <=> ADP + Orthophosphate + L-Glutamine (R00253, EC 6.3.1.2). Catalysed by glutamine synthetase: LCBD_0504, glnA (LCBD_1853).
* L-Glutamine => L-Glutamate. 2 L-Glutamate + NADP+ <=> L-Glutamine + 2-Oxoglutarate + NADPH + H+ (R00114, EC 1.4.1.13). Catalysed by glutamate synthase (NADPH) large chain: LCBD_2733; glutamate synthase (NADPH) small chain: LCBD_2732.
* Glycine <=> L-Serine. 5,10-Methylenetetrahydrofolate + Glycine + H2O <=> Tetrahydrofolate + L-Serine (R00945, EC 2.1.2.1). Catalysed by glycine hydroxymethyltransferase: glyA (LCBD_1357).
* L-Serine => Pyruvate. L-Serine <=> Pyruvate + Ammonia (R00220, EC 4.3.1.17, 4.3.1.19). Catalysed by L-serine dehydratase: sdaAB (LCBD_1397), LCBD_1398; threonine dehydratase: LCBD_2348.
* (S)-1-Pyrroline-5-carboxylate => L-Proline. L-Proline + NAD+ <=> (S)-1-Pyrroline-5-carboxylate + NADH + H+ (R01248, EC 1.5.1.2). Catalysed by pyrroline-5-carboxylate reductase: LCBD_2006.
* O-Phospho-L-serine => L-Cysteine. O-Phospho-L-serine + Hydrogen sulfide <=> L-Cysteine + Orthophosphate (R07274, EC 2.5.1.47). Catalysed by cysteine synthase: LCBD_0546, cysK.
* L-Leucine <=> 4-Methyl-2-oxopentanoate. L-Leucine + 2-Oxoglutarate <=> 4-Methyl-2-oxopentanoate + L-Glutamate (R01090, EC 2.6.1.42). Catalysed by branched-chain amino acid aminotransferase: LCBD_2181.

[Modules complete in this genome]
* Cysteine biosynthesis, serine => cysteine (M00021)
* Formaldehyde assimilation, ribulose monophosphate pathway (M00345)
* Glycolysis, core module involving three-carbon compounds (M00002)
* PRPP biosynthesis, ribose-5P => PRPP (M00005)
* Lysine biosynthesis, acetyl-DAP pathway, aspartate => lysine (M00525)
* Proline biosynthesis, glutamate => proline (M00015)
* Threonine biosynthesis, aspartate => homoserine => threonine (M00018)
* Pentose phosphate pathway, archaea, fructose-6P => ribose-5P (M00580)
